Penicillin and cephalosporin biosynthesis in Escherichia coli O83:H1 (strain NRG 857C / AIEC)
Subsystem of Path2Models BMID000000142659, a genome-scale metabolic model of Escherichia coli O83:H1 (strain NRG 857C / AIEC). It holds 1 reaction and 2 genes.
The model assigns no subsystems; reactions are grouped by the KEGG pathway of their KEGG reaction, so a group may be only a fragment of its pathway. Arrows are two-way because the pipeline did not curate directions.

- H2O + penicillin <-> penicilloic acid in the intracellular. Penicillin hydrolase (EC 3.5.2.6), encoded by NRG857_21120 or NRG857_30085.